Tropane, piperidine and pyridine alkaloid biosynthesis in Thermoanaerobacter sp. (strain X513)
Subsystem of Path2Models BMID000000141721, a genome-scale metabolic model of Thermoanaerobacter sp. (strain X513). It holds 3 reactions and 3 genes.
The model assigns no subsystems; reactions are grouped by the KEGG pathway of their KEGG reaction, so a group may be only a fragment of its pathway. Arrows are two-way because the pipeline did not curate directions.

1. L-Phenylalanine:2-oxoglutarate aminotransferase (MNXR32168_i), EC 2.6.1.1, 2.6.1.24, 2.6.1.42, 2.6.1.5, 2.6.1.57, 2.6.1.58, 2.6.1.60, 2.6.1.7, 2.6.1.9
   2-oxoglutarate + L-phenylalanine ⇌ keto-phenylpyruvate + L-glutamate  (intracellular)
   Genes: Thet_1914 or Thet_1279

2. L-phenylalanine:pyruvate aminotransferase (MNXR8072_i), EC 2.6.1.58
   pyruvate + L-phenylalanine ⇌ keto-phenylpyruvate + L-alanine zwitterion  (intracellular)
   Genes: Thet_1279 or Thet_1914

3. L-lysine carboxy-lyase (cadaverine-forming) (MNXR3346_i), EC 4.1.1.18
   H(+) + L-lysinium(1+) ⇌ CO(2) + cadaverine  (intracellular)
   Genes: Thet_0087